N-acetylneuraminate and N-acetylmannosamine degradation II in an organism or community that the file does not name
Subsystem of GCA_006742065.1 (dienerlab/2026_strain_course), a genome-scale metabolic model of an organism or community that the file does not name. It holds 3 reactions and 1 gene.

- Neu5Ac <-> Pyruvate + N-Acetyl-D-mannosamine in the cytosol. N-Acetylneuraminate pyruvate-lyase (N-acetyl-D-mannosamine-forming) (EC 4.1.3.3), encoded by AP019716_1_3114. KEGG R01811; MetaNetX MNXR95296.
- 5-acetamido-3,5-dideoxy-D-glycero-alpha-D-galacto-non-2-ulopyranosonate <-> Pyruvate + N-Acetyl-D-mannosamine in the cytosol. N-Acetylneuraminate pyruvate-lyase (N-acetyl-D-mannosamine-forming) (EC 4.1.3.3), encoded by AP019716_1_3114.
- 5-acetamido-3,5-dideoxy-D-glycero-beta-D-galacto-non-2-ulopyranosonate <-> Pyruvate + N-Acetyl-D-mannosamine in the cytosol. N-Acetylneuraminate pyruvate-lyase (N-acetyl-D-mannosamine-forming) (EC 4.1.3.3), encoded by AP019716_1_3114.